ubiquinol-6 biosynthesis from 4-aminobenzoate (yeast) in an organism or community that the file does not name
Subsystem of filtered-Reactions.tbl (DriesClose/Validation-PaRMMoSaHN), a genome-scale metabolic model of an organism or community that the file does not name. It holds 4 reactions and 1 gene.

1. rxn03391 (rxn03391_c0), EC 2.1.1.201
   S-Adenosyl-L-methionine + 2-Hexaprenyl-6-methoxy-1,4-benzoquinone → H+ + S-Adenosyl-homocysteine + 2-Hexaprenyl-3-methyl-6-methoxy-1,4-benzoquinone  (cytosol)
   Genes: MAHDIM_09405
   KEGG R04983; MetaNetX MNXR109269

2. rxn03397_c0, EC 2.1.1.201
   S-Adenosyl-L-methionine + 2-Octaprenyl-6-methoxy-1,4-benzoquinone → H+ + S-Adenosyl-homocysteine + 2-Octaprenyl-3-methyl-6-methoxy-1,4-benzoquinone  (cytosol)
   Genes: MAHDIM_09405
   KEGG R04990; MetaNetX MNXR105158

3. 2-Octaprenyl-6-methoxy-benzoquinol methylase (rxn09039_c0), EC 2.1.1.201
   S-Adenosyl-L-methionine + 2-Octaprenyl-6-methoxy-1,4-benzoquinol → H+ + S-Adenosyl-homocysteine + 2-Octaprenyl3-methyl-6-methoxy- 1,4-benzoquinol  (cytosol)
   Genes: MAHDIM_09405

4. R08774 (rxn15783_c0), EC 2.1.1.201
   S-Adenosyl-L-methionine + 2-Polyprenyl-6-methoxy-1,4-benzoquinone → H+ + S-Adenosyl-homocysteine + 2-Polyprenyl-3-methyl-6-methoxy-1,4-benzoquinone  (cytosol)
   Genes: MAHDIM_09405